1321940.5 (emmamglass/Bacterial_Pathogens_GENRE_Database): Cysteine and methionine metabolism
Organism: Helicobacter pylori UM066
19 reactions and 27 genes.
The model file names no subsystems; reactions are grouped by the subsystem or pathway that their identifiers have in BiGG, VMH, KEGG or MetaCyc, so a group may be only a fragment of its pathway.
Identifiers like hpyu:K751_07100 are KEGG genes, often of other species, which seem to stand in for this genome's matching genes.

reaction | equation | compartment | EC | gene rule | PMID
L-Cystine L-Cysteine-Lyase (Deaminating) | L-Cystine + H2O ⇌ Thiocysteine + NH3 + Pyruvate | cytosol | 4.4.1.1, 4.4.1.8 | hpyu:K751_07100 | -
Beta-cystathionase | (2R)-2-azaniumyl-4-{[(2R)-2-azaniumyl-2-carboxylatoethyl]sulfanyl}butanoate + H2O → NH3 + Pyruvate + Homocysteine | cytosol | 4.4.1.8 | hpyu:K751_07100 | -
5-Methyltetrahydrofolate:L-homocysteine S-methyltransferase | Homocysteine + 5-Methyltetrahydrofolate ⇌ Tetrahydrofolate + L-Methionine | cytosol | 2.1.1.13 | daa:AKL17_2636 | -
2-keto-4-methylthiobutyrate transamination | 4-methylthio 2-oxobutyrate + L-Glutamate ⇌ L-Methionine + 2-Oxoglutarate | cytosol | 2.6.1.5, 2.6.1.57 | mdv:C5Q96_00430 | -
L-Cysteate:2-oxoglutarate aminotransferase | L-Cysteate + 2-Oxoglutarate ⇌ 3-Sulfopyruvate + L-Glutamate | cytosol | 2.6.1.1 | hpyu:K751_04020 | -
3-Sulfino-L-Alanine:2-Oxoglutarate Aminotransferase | 3-Sulfinoalanine + 2-Oxoglutarate ⇌ 3-Sulfinopyruvate + L-Glutamate | cytosol | 2.6.1.1 | hpyu:K751_04020 | -
CGT | Mercaptopyruvate + L-Glutamate ⇌ 2-Oxoglutarate + L-Cysteine | cytosol | 2.6.1.1, 2.6.1.3 | hpyu:K751_04020 | -
L-Cysteine Hydrogen-Sulfide-Lyase (Deaminating; Pyruvate-Forming) | L-Cysteine + H2O → H2S + NH3 + Pyruvate + H+ | cytosol | 4.1.99.1, 4.4.1.1, 4.4.1.28 | hpyu:K751_07100 | -
Cysteine Synthase | H2S + O-Acetyl-L-serine → Acetate + L-Cysteine | cytosol | 2.5.1.47, 2.5.1.65 | hpyu:K751_07095 | -
Methionine Adenosyltransferase | H2O + ATP + L-Methionine → Phosphate + PPi + S-Adenosyl-L-methionine + H+ | cytosol | 2.5.1.6 | hpyu:K751_06480 | -
DNA (cytosine-5-)-methyltransferase | DNA cytosine + S-Adenosyl-L-methionine ⇌ DNA 5-methylcytosine + S-Adenosyl-homocysteine + H+ | cytosol | 2.1.1.37 | hpyu:K751_08045 or hpyu:K751_05135 or kan:IMCC3317_00230 or mbh:MMB_0688 or gle:CJD39_08640 or cis:CINS_0044 or ank:AnaeK_3948 or hpyu:K751_07430 or echg:FY206_05140 or hcn:HPB14_00245 or leq:BCB68_09495 or sgq:SGLAD_v1c04160 or hca:HPPC18_00245 or hpyu:K751_02030 | -
S-Adenosyl-L-homocysteine homocysteinylribohydrolase | H2O + S-Adenosyl-homocysteine ⇌ S-Ribosylhomocysteine + Adenine | cytosol | 3.2.2.9 | hpyu:K751_07190 | -
5'-methylthioadenosine nucleosidase | H2O + 5-Methylthioadenosine ⇌ 5-Methylthio-D-ribose + Adenine | cytosol | 3.2.2.16, 3.2.2.9 | hpyu:K751_07190 | -
S-(5-deoxy-D-ribos-5-yl)-L-homocysteine homocysteine-lyase[(4S)-4,5-dihydroxypentan-2,3-dione-forming] | S-Ribosylhomocysteine → N-(3-Oxododecanoyl)homoserine lactone + Homocysteine | cytosol | 4.4.1.21 | hpyu:K751_07105 | -
L-Serine hydro-lyase (deaminating) | L-Serine ⇌ Dehydroalanine + H2O | cytosol | 4.3.1.17 | hpyu:K751_08470 or hpp:HPP12_0130 | -
5-Methylthio-5-deoxy-D-ribose-1-phosphate ketol-isomerase | methylthioribose-1-phosphate ⇌ methylthioribulose-1-phosphate | cytosol | 5.3.1.23 | aae:aq_2114 | -
Serine Acetyltransferase | Acetyl-CoA + L-Serine ⇌ CoA + O-Acetyl-L-serine | cytosol | 2.3.1.30 | hpo:HMPREF4655_21400 | -
Putrescine Aminopropyltransferase | Putrescine + S-Adenosylmethioninamine ⇌ 5-Methylthioadenosine + H+ + Spermidine | cytosol | 2.5.1.16 | hpyu:K751_04880 | -
S-Adenosylmethioninamine:Spermidine 3-Aminopropyltransferase | Spermine + H+ + 5-Methylthioadenosine ⇌ Spermidine + S-Adenosylmethioninamine | cytosol | 2.5.1.16, 2.5.1.22 | hpyu:K751_04880 | -

Genes: mdv:C5Q96_00430, daa:AKL17_2636, hpyu:K751_08045, hpyu:K751_05135, kan:IMCC3317_00230, mbh:MMB_0688, gle:CJD39_08640, cis:CINS_0044, ank:AnaeK_3948, hpyu:K751_07430, echg:FY206_05140, hcn:HPB14_00245, leq:BCB68_09495, sgq:SGLAD_v1c04160, hca:HPPC18_00245, hpyu:K751_02030, hpyu:K751_07100, hpyu:K751_04880, hpyu:K751_08470, hpp:HPP12_0130, hpyu:K751_06480, aae:aq_2114, hpyu:K751_07105, hpyu:K751_04020, hpyu:K751_07095, hpyu:K751_07190, hpo:HMPREF4655_21400